One subsystem of SRR9206141.asm1 (Gibbons-Lab/2021_microbiome_course_data), a genome-scale metabolic model of an organism or community that the file does not name: 7 reactions and 8 genes.
The model file names no subsystems; reactions are grouped by the subsystem or pathway that their identifiers have in BiGG, VMH, KEGG or MetaCyc, so a group may be only a fragment of its pathway.

1. 1,3-propanediol dehydrogenase, EC 1.1.1.202
   3-Hydroxypropanal + H+ + NADH <=> 1,3-Propanediol + NAD+  (cytosol)
   Genes: k141_103_31

2. Isobutyryl-CoA mutase, EC 5.4.99.13
   Butanoyl-CoA <=> Isobutyryl-CoA  (cytosol)
   Genes: k141_58_31

3. Inositol 2-dehydrogenase, EC 1.1.1.18
   Myo-Inositol + NAD+ => 2-Inosose + H+ + NADH  (cytosol)
   Genes: k141_54_7

4. 3-oxoacid CoA-transferase (Succinyl-CoA: acetoacetate), EC 2.8.3.5
   Acetoacetate + Succinyl-CoA <=> Acetoacetyl-CoA + Succinate  (cytosol)
   Genes: k141_130_78

5. Fumarate reductase / succinate dehydrogenase (irreversible) (periplasmic, membrane potential dissipating)
   2 H+ [periplasm] + Menaquinone 8 [cytosol] + Succinate [cytosol] => Fumarate [cytosol] + 2 H+ [cytosol] + Menaquinol 8 [cytosol]
   Genes: k141_32_67 and k141_32_68 and k141_32_69

6. Pyruvate,phosphate dikinase., EC 2.7.9.1
   ATP + Phosphate + Pyruvate => AMP + H+ + Phosphoenolpyruvate + Diphosphate  (cytosol)
   Genes: k141_102_17

7. Vinylacetyl-CoA Delta-isomerase, EC 5.3.3.3
   Vinylacetyl-CoA <=> Crotonoyl-CoA  (cytosol)

Subsystem: Central Metabolism